One subsystem of iG2583_1286 (pascalaldo/bigg_models_data), a genome-scale metabolic model of an organism or community that the file does not name: 6 reactions and 1 gene.
The model file names no subsystems; reactions are grouped by the subsystem or pathway that their identifiers have in BiGG, VMH, KEGG or MetaCyc, so a group may be only a fragment of its pathway.

1. L-alanine reversible transport via proton symport (periplasm)
   L-Alanine [periplasm] + H+ [periplasm] ⇌ L-Alanine [cytosol] + H+ [cytosol]

2. L-aspartate transport in via proton symport (periplasm) reversible
   L-Aspartate [periplasm] + H+ [periplasm] ⇌ L-Aspartate [cytosol] + H+ [cytosol]

3. glycine reversible transport via proton symport (periplasm)
   Glycine [periplasm] + H+ [periplasm] ⇌ Glycine [cytosol] + H+ [cytosol]

4. uracil transport in via proton symport, reversible (periplasm)
   H+ [periplasm] + Uracil [periplasm] ⇌ H+ [cytosol] + Uracil [cytosol]
   Genes: G2583_1239

5. uridine transport in via proton symport; reversible (periplasm)
   H+ [periplasm] + Uridine [periplasm] ⇌ H+ [cytosol] + Uridine [cytosol]

6. cytidine transport in via proton symport; reversible (periplasm)
   Cytidine [periplasm] + H+ [periplasm] ⇌ Cytidine [cytosol] + H+ [cytosol]

Subsystem: Transport, periplasmatic